Purine metabolism in Haemophilus ducreyi (strain 35000HP / ATCC 700724)
Subsystem of Path2Models BMID000000140586, a genome-scale metabolic model of Haemophilus ducreyi (strain 35000HP / ATCC 700724). It holds 89 reactions and 80 genes.
The model assigns no subsystems; reactions are grouped by the KEGG pathway of their KEGG reaction, so a group may be only a fragment of its pathway. Arrows are two-way because the pipeline did not curate directions.

1. ATP:pyruvate 2-O-phosphotransferase, EC 2.7.1.40
   pyruvate + ATP <=> H(+) + ADP + phosphoenolpyruvate  (intracellular)
   Genes: HD0446 or HD1053 or MetaCyc_GH5F_419_MONOMER
   KEGG R00200

2. GTP:pyruvate 2-O-phosphotransferase, EC 2.7.1.40
   H(+) + pyruvate + GTP <=> H(+) + GDP(2-) + phosphoenolpyruvate  (intracellular)
   Genes: HD0446 or HD1053
   KEGG R00430

3. 2'-Deoxyguanosine 5'-diphosphate:oxidized-thioredoxin 2'-oxidoreductase, EC 1.17.4.1
   thioredoxin + GDP(2-) <=> thioredoxin disulfide + H2O + dGDP  (intracellular)
   Genes: HD1731 or HD1732
   KEGG R02019

4. ATP:dGMP phosphotransferase, EC 2.7.4.12, 2.7.4.8
   dGDP + ADP <=> ATP + dGMP(2-)  (intracellular)
   Genes: HD1830
   KEGG R02090

5. 2'-Deoxyguanosine 5'-monophosphate phosphohydrolase, EC 3.1.3.2, 3.1.3.31, 3.1.3.5, 3.1.3.6, 3.6.1.11
   H2O + dGMP(2-) <=> 2'-deoxyguanosine + phosphate  (intracellular)
   Genes: HD0758
   KEGG R01968

6. Deoxyguanosine:orthophosphate ribosyltransferase, EC 2.4.2.1, 2.4.2.4
   guanine + 2-deoxy-alpha-D-ribose 1-phosphate(2-) <=> 2'-deoxyguanosine + phosphate  (intracellular)
   Genes: HD0889 or MetaCyc_GH5F_810_MONOMER
   KEGG R01969

7. ATP:deoxyguanosine 5'-phosphotransferase, EC 2.7.1.113, 2.7.1.74
   H(+) + dGMP(2-) + ADP <=> ATP + 2'-deoxyguanosine  (intracellular)
   Genes: HD0758
   KEGG R01967

8. 2'-Deoxyguanosine 5'-triphosphate diphosphohydrolase, EC 3.5.4.25, 3.6.1.-, 3.6.1.19, 3.6.1.23, 3.6.1.55, 3.6.1.56
   H2O + dGTP(3-) <=> H(+) + diphosphate(3-) + dGMP(2-)  (intracellular)
   Genes: HD1348
   KEGG R01855

9. ATP diphosphate-lyase (cyclizing; 3',5'-cyclic-AMP-forming), EC 4.6.1.1
   ATP <=> diphosphate(3-) + 3',5'-cyclic AMP(1-)  (intracellular)
   Genes: HD0613 or MetaCyc_GH5F_560_MONOMER
   KEGG R00089

10. adenosine 3',5'-phosphate 5'-nucleotidohydrolase, EC 3.1.4.17, 3.1.4.53
   H2O + 3',5'-cyclic AMP(1-) <=> H(+) + AMP  (intracellular)
   Genes: MetaCyc_GH5F_683_MONOMER
   KEGG R00191

11. ATP:polynucleotide adenylyltransferase, EC 2.7.7.19, 2.7.7.48, 2.7.7.6
   ATP + A 3'-phosphopolynucleotide <=> diphosphate(3-) + A 3'-phosphopolynucleotide  (intracellular)
   Genes: HD1876 or HD1877 or HD1923 or HD1951
   KEGG R00435

12. polyribonucleotide:phosphate adenylyltransferase, EC 2.7.7.8
   A 3'-phosphopolynucleotide + phosphate <=> A 3'-phosphopolynucleotide + ADP  (intracellular)
   Genes: HD1588
   KEGG R00437

13. polyribonucleotide:phosphate guanylyltransferase, EC 2.7.7.8
   A 3'-phosphopolynucleotide + phosphate <=> GDP(2-) + A 3'-phosphopolynucleotide  (intracellular)
   Genes: HD1588
   KEGG R00439

14. GTP:RNA guanylyltransferase (DNA-directed), EC 2.7.7.48, 2.7.7.6
   A 3'-phosphopolynucleotide + GTP <=> diphosphate(3-) + A 3'-phosphopolynucleotide  (intracellular)
   Genes: HD1876 or HD1877 or HD1923 or HD1951
   KEGG R00441

15. Deoxyadenosine 5'-triphosphate:DNA deoxynucleotidyltransferase (DNA-directed), EC 2.7.7.7
   diphosphate(3-) + DNA <=> dATP + DNA  (intracellular)
   Genes: HD0211 or HD0223 or HD0551 or HD0667 or HD0850 or HD1130 or HD1236 or HD1819 or HD1935
   KEGG R00375

16. 2'-Deoxyadenosine 5'-triphosphate:oxydized-thioredoxin 2'-oxidoreductase, EC 1.17.4.2
   thioredoxin + ATP <=> thioredoxin disulfide + H2O + dATP  (intracellular)
   Genes: HD0393
   KEGG R02014

17. ATP:dADP phosphotransferase, EC 2.7.4.6
   ATP + dADP <=> dATP + ADP  (intracellular)
   Genes: HD1053 or HD0446 or MetaCyc_GH5F_967_MONOMER
   KEGG R01137

18. dATP:pyruvate 2-O-phosphotransferase, EC 2.7.1.40
   pyruvate + dATP <=> H(+) + dADP + phosphoenolpyruvate  (intracellular)
   Genes: HD0446 or HD1053
   KEGG R01138

19. 2'-Deoxyadenosine 5'-diphosphate:oxidized-thioredoxin 2'-oxidoreductase, EC 1.17.4.1
   thioredoxin + ADP <=> thioredoxin disulfide + H2O + dADP  (intracellular)
   Genes: HD1731 or HD1732 or MetaCyc_GH5F_1558_MONOMER or MetaCyc_GH5F_1559_MONOMER
   KEGG R02017

20. ATP:dAMP phosphotransferase, EC 2.7.4.11, 2.7.4.3
   dADP + ADP <=> ATP + dAMP  (intracellular)
   Genes: HD0826
   KEGG R01547

21. 2'-Deoxyadenosine 5'-monophosphate phosphohydrolase, EC 3.1.3.5
   H2O + dAMP <=> 2'-deoxyadenosine + phosphate  (intracellular)
   Genes: HD0758
   KEGG R02088

22. Deoxyadenosine aminohydrolase, EC 3.5.4.17, 3.5.4.4
   H(+) + H2O + 2'-deoxyadenosine <=> NH4(+) + 2'-deoxyinosine  (intracellular)
   Genes: HD0377 or MetaCyc_GH5F_354_MONOMER
   KEGG R02556

23. Deoxyinosine:orthophosphate ribosyltransferase, EC 2.4.2.1, 2.4.2.4
   hypoxanthine + 2-deoxy-alpha-D-ribose 1-phosphate(2-) <=> phosphate + 2'-deoxyinosine  (intracellular)
   Genes: HD0889 or MetaCyc_GH5F_810_MONOMER
   KEGG R02748

24. Adenosine aminohydrolase, EC 3.5.4.4
   H(+) + H2O + adenosine <=> NH4(+) + inosine  (intracellular)
   Genes: HD0377 or MetaCyc_GH5F_354_MONOMER
   KEGG R01560

25. Inosine 5'-monophosphate phosphohydrolase, EC 3.1.3.1, 3.1.3.31, 3.1.3.5
   inosine + phosphate <=> IMP(2-) + H2O  (intracellular)
   Genes: HD0758 or MetaCyc_GH5F_946_MONOMER
   KEGG R01126

26. IMP:L-aspartate ligase (GDP-forming), EC 6.3.4.4
   H(+) + IMP(2-) + L-aspartate(1-) + GTP <=> 2 H(+) + GDP(2-) + N(6)-(1,2-dicarboxylatoethyl)-AMP(4-) + phosphate  (intracellular)
   Genes: HD1807 or MetaCyc_GH5F_1630_MONOMER
   KEGG R01135

27. N6-(1,2-dicarboxyethyl)AMP AMP-lyase (fumarate-forming), EC 4.3.2.2
   AMP + fumarate(2-) <=> N(6)-(1,2-dicarboxylatoethyl)-AMP(4-)  (intracellular)
   Genes: HD1649 or MetaCyc_GH5F_1489_MONOMER
   KEGG R01083

28. ATP:GMP phosphotransferase, EC 2.7.4.8
   H(+) + GMP(3-) + ATP <=> GDP(2-) + ADP  (intracellular)
   Genes: HD1830 or MetaCyc_GH5F_1652_MONOMER
   KEGG R00332

29. guanosine-3',5'-bis(diphosphate) 3'-diphosphohydrolase, EC 3.1.7.2
   H(+) + guanosine 3',5'-bis(diphosphate) + H2O <=> diphosphate(3-) + GDP(2-)  (intracellular)
   Genes: HD1924 or MetaCyc_GH5F_1736_MONOMER
   KEGG R00336

30. ATP:GDP phosphotransferase, EC 2.7.4.6, 2.7.4.8
   H(+) + GTP + ADP <=> ATP + GDP(2-)  (intracellular)
   Genes: HD1053 or HD0446 or MetaCyc_GH5F_967_MONOMER
   KEGG R00330

31. GTP phosphohydrolase, EC 3.6.1.15, 3.6.1.3, 3.6.1.5, 3.6.5.-, 3.6.5.1, 3.6.5.2, 3.6.5.3, 3.6.5.4, 3.6.5.5, 3.6.5.6, 3.6.5.n1
   H(+) + H2O + GTP <=> H(+) + GDP(2-) + phosphate  (intracellular)
   Genes: MetaCyc_GH5F_56_MONOMER or MetaCyc_GH5F_606_MONOMER or MetaCyc_GH5F_247_MONOMER
   KEGG R00335

32. AMP:diphosphate phospho-D-ribosyltransferase, EC 2.4.2.7, 2.4.2.8
   adenine + 5-phosphoribosyl diphosphate <=> diphosphate(3-) + AMP  (intracellular)
   Genes: HD1818 or MetaCyc_GH5F_1641_MONOMER
   KEGG R00190

33. Xanthosine-5'-phosphate:ammonia ligase (AMP-forming), EC 6.3.4.1, 6.3.5.2
   2 H(+) + diphosphate(3-) + GMP(3-) + AMP <=> NH4(+) + 5'-xanthylate(2-) + ATP  (intracellular)
   Genes: HD1504
   KEGG R01230

34. Guanine aminohydrolase, EC 3.5.4.3
   H(+) + H2O + guanine <=> NH4(+) + 9H-xanthine  (intracellular)
   KEGG R01676

35. ATP:carbamate phosphotransferase, EC 2.7.2.2
   2 H(+) + carbamoyl phosphate(2-) + ADP <=> CO(2) + NH4(+) + ATP  (intracellular)
   KEGG R00150

36. 1-(5-phospho-D-ribosyl)-5-amino-4-imidazolecarboxylate carboxy-lyase, EC 4.1.1.21
   2 H(+) + 5-amino-1-(5-phosphonato-D-ribosyl)imidazole-4-carboxylate <=> CO(2) + 5-amino-1-(5-phosphonato-D-ribosyl)imidazol-3-ium  (intracellular)
   Genes: MetaCyc_GH5F_1287_MONOMER or MetaCyc_GH5F_1288_MONOMER
   KEGG R04209

37. 2-(Formamido)-N1-(5-phosphoribosyl)acetamidine cyclo-ligase (ADP-forming), EC 6.3.3.1
   H(+) + ATP + 2-(Formamido)-N1-(5-prime-phosphoribosyl)acetamidine <=> H(+) + 5-amino-1-(5-phosphonato-D-ribosyl)imidazol-3-ium + ADP + phosphate  (intracellular)
   Genes: HD0561 or MetaCyc_GH5F_513_MONOMER
   KEGG R04208

38. 5-amino-1-(5-phospho-D-ribosyl)imidazole:carbon-dioxide ligase (ADP-forming), EC 6.3.4.18
   2 H(+) + 5-carboxylatoamino-1-(5-O-phosphonato-D-ribosyl)imidazole(3-) + ADP + phosphate <=> ATP + 5-amino-1-(5-phosphonato-D-ribosyl)imidazol-3-ium + bicarbonate  (intracellular)
   Genes: HD1421 or HD1423
   KEGG R07404

39. Xanthosine:orthophosphate ribosyltransferase, EC 2.4.2.-, 2.4.2.1
   9H-xanthine + alpha-D-ribose 1-phosphate(2-) <=> xanthosine + phosphate  (intracellular)
   Genes: HD0889 or MetaCyc_GH5F_810_MONOMER
   KEGG R02297

40. Xanthosine 5'-phosphate phosphohydrolase, EC 3.1.3.5
   H2O + 5'-xanthylate(2-) <=> xanthosine + phosphate  (intracellular)
   Genes: HD0758 or MetaCyc_GH5F_946_MONOMER
   KEGG R02719

41. XMP:pyrophosphate phosphoribosyltransferase, EC 2.4.2.22, 2.4.2.8
   9H-xanthine + 5-phosphoribosyl diphosphate <=> diphosphate(3-) + 5'-xanthylate(2-)  (intracellular)
   Genes: HD1399 or HD1831 or MetaCyc_GH5F_1653_MONOMER
   KEGG R02142

42. Xanthosine-5'-phosphate:L-glutamine amido-ligase (AMP-forming), EC 6.3.4.1, 6.3.5.2
   H2O + 5'-xanthylate(2-) + ATP + L-glutamine zwitterion <=> 2 H(+) + diphosphate(3-) + GMP(3-) + AMP + L-glutamate  (intracellular)
   Genes: HD1504 or MetaCyc_GH5F_1432_MONOMER or MetaCyc_GH5F_1358_MONOMER
   KEGG R01231

43. 5'-Phosphoribosylformylglycinamide:L-glutamine amido-ligase (ADP-forming), EC 6.3.5.3
   H2O + ATP + L-glutamine zwitterion + N(2)-formyl-N(1)-(5-phospho-D-ribosyl)glycinamide(2-) <=> H(+) + 2-(Formamido)-N1-(5-prime-phosphoribosyl)acetamidine + ADP + L-glutamate + phosphate  (intracellular)
   KEGG R04463

44. 5-phosphoribosylamine:diphosphate phospho-alpha-D-ribosyltransferase (glutamate-amidating), EC 2.4.2.14
   H2O + L-glutamine zwitterion + 5-phosphoribosyl diphosphate <=> diphosphate(3-) + 5-phosphonato-D-ribosylaminium(1-) + L-glutamate  (intracellular)
   KEGG R01072

45. IMP:diphosphate phospho-D-ribosyltransferase, EC 2.4.2.8
   hypoxanthine + 5-phosphoribosyl diphosphate <=> diphosphate(3-) + IMP(2-)  (intracellular)
   Genes: HD1399 or MetaCyc_GH5F_1267_MONOMER
   KEGG R01132

46. IMP:NAD+ oxidoreductase, EC 1.1.1.205
   H(+) + NADH(2-) + 5'-xanthylate(2-) <=> IMP(2-) + H2O + NAD(+)  (intracellular)
   Genes: HD1503 or MetaCyc_GH5F_1357_MONOMER
   KEGG R01130

47. Inosine 5'-triphosphate pyrophosphohydrolase, EC 3.6.1.-, 3.6.1.19, 3.6.1.8
   H2O + ITP(3-) <=> H(+) + diphosphate(3-) + IMP(2-)  (intracellular)
   Genes: HD1468 or HD1348
   KEGG R00720

48. IMP 1,2-hydrolase (decyclizing), EC 2.1.2.3, 3.5.4.10
   IMP(2-) + H2O <=> 5-formamido-1-(5-phospho-D-ribosyl)imidazole-4-carboxamide(2-)  (intracellular)
   Genes: HD1703
   KEGG R01127

49. 10-Formyltetrahydrofolate:5'-phosphoribosyl-5-amino-4-imidazolecarboxamide formyltransferase, EC 2.1.2.3
   10-formyltetrahydrofolate(2-) + 5-amino-1-(5-phospho-D-ribosyl)imidazole-4-carboxamide(2-) <=> 5-formamido-1-(5-phospho-D-ribosyl)imidazole-4-carboxamide(2-) + (6S)-5,6,7,8-tetrahydrofolate  (intracellular)
   Genes: HD1703 or HD0548 or HD1282
   KEGG R04560

50. 5-formaminoimidazole-4-carboxamide-1-beta-D-ribofuranosyl 5'-monophosphate synthetase, EC 6.3.4.-
   ATP + 5-amino-1-(5-phospho-D-ribosyl)imidazole-4-carboxamide(2-) + formate <=> 5-formamido-1-(5-phospho-D-ribosyl)imidazole-4-carboxamide(2-) + ADP + phosphate  (intracellular)
   Genes: HD1703
   KEGG R06975

51. 10-Formyltetrahydrofolate:5'-phosphoribosylglycinamide formyltransferase, EC 2.1.2.2
   H(+) + N(2)-formyl-N(1)-(5-phospho-D-ribosyl)glycinamide(2-) + (6S)-5,6,7,8-tetrahydrofolate <=> 10-formyltetrahydrofolate(2-) + N(1)-(5-phospho-D-ribosyl)glycinamide(1-)  (intracellular)
   Genes: HD0548 or HD1282 or HD1703
   KEGG R04325

52. 5-Phospho-D-ribosylamine:glycine ligase (ADP-forming), EC 6.3.4.13
   H(+) + N(1)-(5-phospho-D-ribosyl)glycinamide(1-) + ADP + phosphate <=> glycine + ATP + 5-phosphonato-D-ribosylaminium(1-)  (intracellular)
   KEGG R04144

53. 5'-Inosinate phosphoribohydrolase, EC 3.2.2.12
   hypoxanthine + D-ribose 5-phosphate <=> IMP(2-) + H2O  (intracellular)
   Genes: HD1399
   KEGG R01128

54. GMP:diphosphate 5-phospho-alpha-D-ribosyltransferase, EC 2.4.2.22, 2.4.2.7, 2.4.2.8
   guanine + 5-phosphoribosyl diphosphate <=> diphosphate(3-) + GMP(3-)  (intracellular)
   Genes: HD1399 or HD1831 or HD1818 or MetaCyc_GH5F_1267_MONOMER
   KEGG R01229

55. Guanosine 5'-monophosphate phosphohydrolase, EC 3.1.3.1, 3.1.3.2, 3.1.3.25, 3.1.3.31, 3.1.3.5, 3.1.3.6, 3.6.1.11
   guanosine + phosphate <=> GMP(3-) + H2O  (intracellular)
   Genes: HD0758 or MetaCyc_GH5F_946_MONOMER
   KEGG R01227

56. GTP diphosphohydrolase (diphosphate-forming), EC 3.5.4.25, 3.6.1.19, 3.6.1.55, 3.6.1.8, 3.6.1.9
   H2O + GTP <=> H(+) + diphosphate(3-) + GMP(3-)  (intracellular)
   Genes: HD1468 or HD1348
   KEGG R00426

57. Deoxyguanosine 5'-triphosphate:DNA deoxynucleotidyltransferase (DNA-directed), EC 2.7.7.7
   diphosphate(3-) + DNA <=> dGTP(3-) + DNA  (intracellular)
   Genes: HD0211 or HD0223 or HD0551 or HD0667 or HD0850 or HD1130 or HD1236 or HD1819 or HD1935
   KEGG R00376

58. ATP:dGDP phosphotransferase, EC 2.7.4.6
   H(+) + ATP + dGDP <=> dGTP(3-) + ADP  (intracellular)
   Genes: HD1053 or HD0446 or MetaCyc_GH5F_967_MONOMER
   KEGG R01857

59. 2'-Deoxyguanosine 5'-triphosphate:oxydized-thioredoxin 2'-oxidoreductase, EC 1.17.4.2
   thioredoxin + GTP <=> thioredoxin disulfide + H2O + dGTP(3-)  (intracellular)
   Genes: HD0393
   KEGG R02020

60. dGTP:pyruvate 2-O-phosphotransferase, EC 2.7.1.40
   pyruvate + dGTP(3-) <=> H(+) + dGDP + phosphoenolpyruvate  (intracellular)
   Genes: HD0446 or HD1053
   KEGG R01858

61. XTP pyrophosphohydrolase, EC 3.6.1.-, 3.6.1.19
   H(+) + diphosphate(3-) + 5'-xanthylate(2-) <=> XTP(3-) + H2O  (intracellular)
   Genes: HD1348
   KEGG R02720

62. ATP diphosphohydrolase (diphosphate-forming), EC 3.6.1.8, 6.5.1.1, 6.5.1.3
   H2O + ATP <=> H(+) + diphosphate(3-) + AMP  (intracellular)
   Genes: HD1468
   KEGG R00087

63. 2'-Deoxyinosine-5'-triphosphate pyrophosphohydrolase, EC 3.6.1.-, 3.6.1.19
   dITP + H2O <=> H(+) + diphosphate(3-) + dIMP  (intracellular)
   Genes: HD1348
   KEGG R03531

64. GTP diphosphate-lyase (cyclizing; 3',5'-cyclic-GMP-forming), EC 4.6.1.1, 4.6.1.2
   diphosphate(3-) + 3',5'-cyclic GMP(1-) <=> GTP  (intracellular)
   Genes: HD0613
   KEGG R00434

65. 1-(5'-Phosphoribosyl)-5-amino-4-imidazolecarboxamide:pyrophosphate phosphoribosyltransferase, EC 2.4.2.7
   5-phosphoribosyl diphosphate + 5-amino-4-imidazolecarboxyamide <=> diphosphate(3-) + 5-amino-1-(5-phospho-D-ribosyl)imidazole-4-carboxamide(2-)  (intracellular)
   Genes: HD1818
   KEGG R04378

66. 1-(5'-Phosphoribosyl)-5-amino-4-(N-succinocarboxamide)-imidazole AMP-lyase, EC 4.3.2.2
   (2S)-2-[5-amino-1-(5-O-phosphonato-beta-D-ribosyl)imidazole-4-carboxamido]succinate <=> 5-amino-1-(5-phospho-D-ribosyl)imidazole-4-carboxamide(2-) + fumarate(2-)  (intracellular)
   Genes: HD1649 or MetaCyc_GH5F_1489_MONOMER
   KEGG R04559

67. ATP:sulfate adenylyltransferase, EC 2.7.7.4
   H(+) + ATP + sulfate <=> diphosphate(3-) + adenosine 5'-phosphosulfate  (intracellular)
   KEGG R00529

68. ATP:adenylylsulfate 3'-phosphotransferase, EC 2.7.1.25
   H(+) + 3'-phosphoadenosine-5'-phosphosulfate + ADP <=> adenosine 5'-phosphosulfate + ATP  (intracellular)
   Genes: HD0840
   KEGG R00509

69. hypoxanthine:NAD+ oxidoreductase, EC 1.1.1.204, 1.17.1.4
   H2O + hypoxanthine + NAD(+) <=> H(+) + NADH(2-) + 9H-xanthine  (intracellular)
   KEGG R01768

70. inosine:phosphate alpha-D-ribosyltransferase, EC 2.4.2.1, 2.4.2.15, 2.4.2.44
   hypoxanthine + alpha-D-ribose 1-phosphate(2-) <=> inosine + phosphate  (intracellular)
   Genes: HD0889 or MetaCyc_GH5F_810_MONOMER
   KEGG R01863

71. Deoxyadenosine:orthophosphate ribosyltransferase, EC 2.4.2.1, 2.4.2.4
   adenine + 2-deoxy-alpha-D-ribose 1-phosphate(2-) <=> 2'-deoxyadenosine + phosphate  (intracellular)
   Genes: HD0889
   KEGG R02557

72. ATP:deoxyadenosine 5'-phosphotransferase, EC 2.7.1.74, 2.7.1.76
   H(+) + dAMP + ADP <=> ATP + 2'-deoxyadenosine  (intracellular)
   Genes: HD0758
   KEGG R02089

73. ATP:D-ribose-5-phosphate diphosphotransferase, EC 2.7.6.1
   H(+) + AMP + 5-phosphoribosyl diphosphate <=> ATP + D-ribose 5-phosphate  (intracellular)
   Genes: HD1627 or MetaCyc_GH5F_1467_MONOMER
   KEGG R01049

74. ADP-ribose ribophosphohydrolase, EC 3.6.1.-, 3.6.1.13, 3.6.1.21, 3.6.1.53
   H2O + ADP-D-ribose <=> 2 H(+) + AMP + D-ribose 5-phosphate  (intracellular)
   Genes: HD0841 or MetaCyc_GH5F_768_MONOMER
   KEGG R01054

75. ATP:ADP phosphatransferase, EC 2.4.2.12, 2.7.4.6, 3.6.4.10
   ATP + ADP <=> ATP + ADP  (intracellular)
   Genes: HD1053 or HD0446
   KEGG R00124

76. ATP:AMP phosphotransferase, EC 2.7.4.3
   AMP + ATP <=> 2 ADP  (intracellular)
   Genes: HD0826 or MetaCyc_GH5F_757_MONOMER
   KEGG R00127

77. ATP:IDP phosphotransferase, EC 2.7.4.6
   H(+) + ATP + IDP <=> ITP(3-) + ADP  (intracellular)
   Genes: HD1053
   KEGG R00722

78. guanosine 3'-diphosphate 5'-triphosphate 5'-phosphohydrolase, EC 3.6.1.11, 3.6.1.40
   2 H(+) + guanosine 3',5'-bis(diphosphate) + phosphate <=> H(+) + guanosine 3'-diphosphate 5'-triphosphate + H2O  (intracellular)
   Genes: HD1378
   KEGG R03409

79. ATP:GTP 3'-diphosphotransferase, EC 2.7.6.5
   H(+) + AMP + guanosine 3'-diphosphate 5'-triphosphate <=> ATP + GTP  (intracellular)
   Genes: HD1185 or MetaCyc_GH5F_1081_MONOMER
   KEGG R00429

80. P1,P4-bis(5'-adenosyl)-tetraphosphate nucleotidebisphosphohydrolase, EC 3.6.1.41
   2 H(+) + 2 ADP <=> P(1),P(4)-bis(5'-adenosyl) tetraphosphate(4-) + H2O  (intracellular)
   Genes: HD1263 or MetaCyc_GH5F_1145_MONOMER
   KEGG R00125

81. ATP phosphohydrolase, EC 3.6.3.6
   H2O + ATP <=> H(+) + ADP + phosphate  (intracellular)
   Genes: HD1468 or MetaCyc_GH5F_1546_MONOMER or MetaCyc_GH5F_1561_MONOMER
   KEGG R00086

82. ATP:dIDP phosphotransferase, EC 2.7.4.6
   dIDP + ATP <=> dITP + ADP  (intracellular)
   Genes: HD1053
   KEGG R03530

83. ATP:adenosine 5'-phosphotransferase, EC 2.7.1.20, 2.7.1.74
   H(+) + AMP + ADP <=> adenosine + ATP  (intracellular)
   Genes: HD0758
   KEGG R00185

84. Adenosine 5'-monophosphate phosphohydrolase, EC 3.1.3.1, 3.1.3.2, 3.1.3.31, 3.1.3.5, 3.1.3.6, 3.6.1.11, 3.6.1.5, 3.6.1.9
   adenosine + phosphate <=> AMP + H2O  (intracellular)
   Genes: HD0758 or MetaCyc_GH5F_946_MONOMER
   KEGG R00183

85. Adenosine:phosphate alpha-D-ribosyltransferase, EC 2.4.2.1, 2.4.2.28
   adenosine + phosphate <=> adenine + alpha-D-ribose 1-phosphate(2-)  (intracellular)
   Genes: HD0889 or MetaCyc_GH5F_810_MONOMER
   KEGG R01561

86. Adenosine ribohydrolase, EC 3.2.2.1, 3.2.2.7, 3.2.2.8
   H2O + adenosine <=> adenine + beta-D-ribose  (intracellular)
   Genes: HD0889
   KEGG R01245

87. guanosine:phosphate alpha-D-ribosyltransferase, EC 2.4.2.1, 2.4.2.15
   guanine + alpha-D-ribose 1-phosphate(2-) <=> guanosine + phosphate  (intracellular)
   Genes: HD0889 or MetaCyc_GH5F_810_MONOMER
   KEGG R02147

88. 1-(5-Phosphoribosyl)-5-amino-4-carboxyimidazole:L-aspartate ligase (ADP-forming), EC 6.3.2.6
   H(+) + (2S)-2-[5-amino-1-(5-O-phosphonato-beta-D-ribosyl)imidazole-4-carboxamido]succinate + ADP + phosphate <=> ATP + L-aspartate(1-) + 5-amino-1-(5-phosphonato-D-ribosyl)imidazole-4-carboxylate  (intracellular)
   KEGG R04591

89. 5-carboxyamino-1-(5-phospho-D-ribosyl)imidazole carboxymutase, EC 5.4.99.18
   5-amino-1-(5-phosphonato-D-ribosyl)imidazole-4-carboxylate <=> 5-carboxylatoamino-1-(5-O-phosphonato-D-ribosyl)imidazole(3-)  (intracellular)
   Genes: HD1424
   KEGG R07405